One subsystem of Generated by homology with MetaCyc database (JunGeng/Microbiota-D3), a genome-scale metabolic model of Ruminococcus bromii: 3 reactions and 4 genes.

1. S-adenosylhomocysteine nucleosidase, EC 3.2.2.9
   S-adenosyl-L-homocysteine + H2O -> adenine + S-ribosyl-L-homocysteine  (system)
   Genes: WP_092975173.1
   Rhea 17806; KEGG R00194

2. S-ribosylhomocysteine lyase, EC 4.4.1.21
   S-ribosyl-L-homocysteine -> autoinducer 2 + L-homocysteine  (system)
   Genes: WP_092973870.1 or WP_092977320.1
   Rhea 17754; KEGG R01291

3. cystathionine gamma-synthase;cystathionine gamma-lyase;O-succinylhomoserine(thiol)-lyase, EC 2.5.1.48
   L-cysteine + O-succinyl-L-homoserine <-> L-cystathionine + H+ + succinate  (system)
   Genes: WP_092977318.1
   Rhea 20397; KEGG R03260

Subsystem: L-cysteine biosynthesis VI (from L-methionine)